Cardiolipin Biosynthesis CL(16:1(9Z)/22:5(4Z,7Z,10Z,13Z,16Z)/18:1(11Z)/16:1(9Z)) (SMP0078008, PW079024)

Organism: Bos taurus
Category: Metabolite Pathway / Metabolic
Propagated by homology from SMP0027810

Reactions
1. NADH + Dihydroxyacetone phosphate + Hydrogen Ion => NAD + Glycerol 3-phosphate; catalyst: Glycerol-3-phosphate dehydrogenase [NAD(+)], cytoplasmic (GPD1)
2. Palmitoleyl-CoA + Glycerol 3-phosphate => Coenzyme A + LPA(16:1(9Z)/0:0); catalyst: Dihydroxyacetone phosphate acyltransferase (GNPAT)
3. Osbondoyl-CoA + LPA(16:1(9Z)/0:0) => PA(16:1(9Z)/22:5(4Z,7Z,10Z,13Z,16Z)) + Coenzyme A; catalyst: 1-acyl-sn-glycerol-3-phosphate acyltransferase delta (AGPAT4)
4. Transport: PA(16:1(9Z)/22:5(4Z,7Z,10Z,13Z,16Z)) [Mitochondrial Outer Membrane] => PA(16:1(9Z)/22:5(4Z,7Z,10Z,13Z,16Z)) [Mitochondrial Inner Membrane]
5. PA(16:1(9Z)/22:5(4Z,7Z,10Z,13Z,16Z)) + Cytidine triphosphate => Pyrophosphate + CDP-DG(16:1(9Z)/22:5(4Z,7Z,10Z,13Z,16Z)); catalyst: Phosphatidate cytidylyltransferase 2 (CDS2); EC 2.7.7.41
6. Glycerol 3-phosphate + CDP-DG(16:1(9Z)/22:5(4Z,7Z,10Z,13Z,16Z)) => Cytidine monophosphate + PGP(16:1(9Z)/22:5(4Z,7Z,10Z,13Z,16Z)); catalyst: CDP-diacylglycerol--glycerol-3-phosphate 3-phosphatidyltransferase, mitochondrial (PGS1); EC 2.7.8.5
7. PGP(16:1(9Z)/22:5(4Z,7Z,10Z,13Z,16Z)) + Water => PG(16:1(9Z)/22:5(4Z,7Z,10Z,13Z,16Z)) + Phosphate; catalyst: Protein tyrosine phosphatase, mitochondrial 1 (PTPMT1)
8. CDP-DG(18:1(11Z)/16:1(9Z)) + PG(16:1(9Z)/22:5(4Z,7Z,10Z,13Z,16Z)) => Cytidine monophosphate + CL(16:1(9Z)/22:5(4Z,7Z,10Z,13Z,16Z)/18:1(11Z)/16:1(9Z)); catalyst: CRLS1 protein (CRLS1)

Linked pathways
Glycolysis via Dihydroxyacetone phosphate

Proteins
Glycerol-3-phosphate dehydrogenase [NAD(+)], cytoplasmic (GPD1, Q5EA88); Phosphatidate cytidylyltransferase 2 (CDS2, A0JNC1); Dihydroxyacetone phosphate acyltransferase (GNPAT, A4IF87); CDP-diacylglycerol--glycerol-3-phosphate 3-phosphatidyltransferase, mitochondrial (PGS1, Q2KJ28); CRLS1 protein (CRLS1, A5PJS7); Protein tyrosine phosphatase, mitochondrial 1 (PTPMT1, Q2NKZ7); 1-acyl-sn-glycerol-3-phosphate acyltransferase delta (AGPAT4, Q5E9R2)

Metabolites
CDP-DG(16:1(9Z)/22:5(4Z,7Z,10Z,13Z,16Z)); CDP-DG(18:1(11Z)/16:1(9Z)); CL(16:1(9Z)/22:5(4Z,7Z,10Z,13Z,16Z)/18:1(11Z)/16:1(9Z)); Coenzyme A; Cytidine monophosphate; Cytidine triphosphate; Dihydroxyacetone phosphate; Glycerol 3-phosphate; Hydrogen Ion; LPA(16:1(9Z)/0:0); NAD; NADH; Osbondoyl-CoA; PA(16:1(9Z)/22:5(4Z,7Z,10Z,13Z,16Z)); PG(16:1(9Z)/22:5(4Z,7Z,10Z,13Z,16Z)); PGP(16:1(9Z)/22:5(4Z,7Z,10Z,13Z,16Z)); Palmitoleyl-CoA; Phosphate; Pyrophosphate; Water

Description
Cardiolipin (CL) is an important component of the inner mitochondrial membrane where it constitutes about 20% of the total lipid composition. It is essential for the optimal function of numerous enzymes that are involved in mitochondrial energy metabolism. (Wikipedia) Cardiolipin biosynthesis occurs mainly in the mitochondria, but there also exists an alternative synthesis route for CDP-diacylglycerol that takes place in the endoplasmic reticulum. This second route may supplement this pathway. All membrane-localized enzymes are coloured dark green in the image. First, dihydroxyacetone phosphate (or glycerone phosphate) from glycolysis is used by the cytosolic enzyme glycerol-3-phosphate dehydrogenase [NAD(+)] to synthesize sn-glycerol 3-phosphate. Second, the mitochondrial outer membrane enzyme glycerol-3-phosphate acyltransferase esterifies an acyl-group to the sn-1 position of sn-glycerol 3-phosphate to form 1-acyl-sn-glycerol 3-phosphate (lysophosphatidic acid or LPA). Third, the enzyme 1-acyl-sn-glycerol-3-phosphate acyltransferase converts LPA into phosphatidic acid (PA or 1,2-diacyl-sn-glycerol 3-phosphate) by esterifying an acyl-group to the sn-2 position of the glycerol backbone. PA is then transferred to the inner mitochondrial membrane to continue cardiolipin synthesis. Fourth, magnesium-dependent phosphatidate cytidylyltransferase catalyzes the conversion of PA into CDP-diacylglycerol. Fifth, CDP-diacylglycerol--glycerol-3-phosphate 3-phosphatidyltransferase synthesizes phosphatidylglycerophosphate (PGP). Sixth, phosphatidylglycerophosphatase and protein-tyrosine phosphatase dephosphorylates PGP to form phosphatidylglycerol (PG). Last, cardiolipin synthase catalyzes the synthesis of cardiolipin by transferring a phosphatidyl group from a second CDP-diacylglycerol to PG. It requires a divalent metal cation cofactor.

References
PMID 22409430, PMID 16305752, PMID 19393038